# Nitrogen metabolism - Rhodococcus opacus B4
KEGG pathway rop00910
Organism: Rhodococcus opacus B4 (Prokaryotes > Bacteria > Actinomycetota > Rhodococcus)
Projected from a reference pathway through KEGG orthologs, so not all of it need apply to this organism.
Class: Metabolism > Energy metabolism

Dissimilatory nitrate reduction, nitrate => ammonia (module M00530, complete in this genome)
1) Nitrate => Nitrite. Nitrite + Acceptor + H2O <=> Nitrate + Reduced acceptor (R00798, EC 1.7.99.-). Catalysed by nitrate reductase / nitrite oxidoreductase, alpha subunit: narG (ROP_67180); nitrate reductase / nitrite oxidoreductase, beta subunit: narH (ROP_67190); nitrate reductase gamma subunit: narI (ROP_67210). Alternatively: Nitrate + Hydroquinone <=> Nitrite + Quinone + H2O (R09497, EC 1.7.5.1). Catalysed by nitrate reductase / nitrite oxidoreductase, alpha subunit: narG; nitrate reductase / nitrite oxidoreductase, beta subunit: narH; nitrate reductase gamma subunit: narI.
2) Nitrite => Ammonia. Ammonia + 3 NAD+ + 2 H2O <=> Nitrite + 3 NADH + 3 H+ (R00787, EC 1.7.1.15, 1.7.1.4). Catalysed by nitrite reductase (NADH) large subunit: nirB (ROP_64270); nitrite reductase (NADH) small subunit: nirD (ROP_64280); nitrite reductase [NAD(P)H] small subunit: nasE (ROP_06010); nitrite reductase [NAD(P)H] large subunit: nasD (ROP_06000).

Further reactions
* Nitrite => Ammonia. Ammonia + 3 NADP+ + 2 H2O <=> Nitrite + 3 NADPH + 3 H+ (R00789, EC 1.7.1.4). Catalysed by nitrite reductase [NAD(P)H] small subunit: nasE; nitrite reductase [NAD(P)H] large subunit: nasD.
* Ammonia => L-Glutamine. ATP + L-Glutamate + Ammonia <=> ADP + Orthophosphate + L-Glutamine (R00253, EC 6.3.1.2). Catalysed by glutamine synthetase: ROP_14190, glnA (ROP_08840), glnA (ROP_08930), ROP_25430, glnN (ROP_36750), ROP_30240.
* L-Glutamate <=> Ammonia. L-Glutamate + NAD+ + H2O <=> 2-Oxoglutarate + Ammonia + NADH + H+ (R00243, EC 1.4.1.2, 1.4.1.3). Catalysed by glutamate dehydrogenase (NAD(P)+): ROP_04820, ROP_30130, ROP_28450, ROP_53310; glutamate dehydrogenase: gdh (ROP_47410), gdh (ROP_11070), ROP_43880, ROP_29480, ROP_32640.
* L-Glutamate <=> Ammonia. L-Glutamate + NADP+ + H2O <=> 2-Oxoglutarate + Ammonia + NADPH + H+ (R00248, EC 1.4.1.13, 1.4.1.3, 1.4.1.4). Catalysed by glutamate dehydrogenase (NAD(P)+): ROP_04820, ROP_30130, ROP_28450, ROP_53310; glutamate dehydrogenase (NADP+): gdhA (ROP_11170); glutamate synthase (NADPH) large chain: gltB (ROP_35350), gltB (ROP_07350), ROP_14700; glutamate synthase (NADPH) small chain: gltD (ROP_35360), gltD (ROP_07340).
* L-Glutamine => L-Glutamate. 2 L-Glutamate + NADP+ <=> L-Glutamine + 2-Oxoglutarate + NADPH + H+ (R00114, EC 1.4.1.13). Catalysed by glutamate synthase (NADPH) large chain: gltB, ROP_14700; glutamate synthase (NADPH) small chain: gltD.
* CO2 => HCO3-. HCO3- + H+ <=> CO2 + H2O (R10092, EC 4.2.1.1). Catalysed by carbonic anhydrase: ROP_00950, ROP_64600, ROP_43660, ROP_51410, ROP_pROB01-02830.
* 2-Nitropropane => Nitrite. Ethylnitronate + Oxygen + Reduced FMN <=> Acetaldehyde + Nitrite + FMN + H2O (R00025, EC 1.13.12.16). Catalysed by nitronate monooxygenase: ROP_05610, ROP_09970, ROP_38250, ROP_05570.
* Formamide => Ammonia + Formate. Formamide + H2O <=> Formate + Ammonia (R00524, EC 3.5.1.49). Catalysed by formamidase: ROP_18430.

Other genes on the map
* narK (ROP_64260): putative nitrite/nitrate transporter [K02575]

Modules complete in this genome
* Dissimilatory nitrate reduction, nitrate => ammonia (M00530)
